Citric Acid Cycle in Homo sapiens
Subsystem of Homo sapiens (matthiaskoenig/cy3sbml), a genome-scale metabolic model of Homo sapiens. It holds 3 reactions.
The model file names no subsystems; reactions are grouped by the subsystem or pathway that their identifiers have in BiGG, VMH, KEGG or MetaCyc, so a group may be only a fragment of its pathway.

- H2O + Fumarate ⇌ L-Malate in the cytosol. fumarase (EC 4.2.1.2), no gene assigned.
- L-Malate + Nicotinamide adenine dinucleotide ⇌ H+ + Oxaloacetate + Nicotinamide adenine dinucleotide - reduced in the cytosol. malate dehydrogenase (EC 1.1.1.299, 1.1.1.37), no gene assigned.
- Isocitrate + Nicotinamide adenine dinucleotide phosphate → CO2 + 2-Oxoglutarate + Nicotinamide adenine dinucleotide phosphate - reduced in the cytosol. isocitrate dehydrogenase (NADP) (EC 1.1.1.42), no gene assigned.